Cardiolipin Biosynthesis CL(14:0/i-17:0/18:0/a-21:0) (SMP0203818)

Organism: Homo sapiens
Category: Metabolic

Summary:
Cardiolipin (CL) is an important component of the inner mitochondrial membrane where it constitutes about 20% of the total lipid composition. It is essential for the optimal function of numerous enzymes that are involved in mitochondrial energy metabolism (Wikipedia). Cardiolipin biosynthesis occurs mainly in the mitochondria, but there also exists an alternative synthesis route for CDP-diacylglycerol that takes place in the endoplasmic reticulum. This second route may supplement this pathway. All membrane-localized enzymes are coloured dark green in the image. First, dihydroxyacetone phosphate (or glycerone phosphate) from glycolysis is used by the cytosolic enzyme glycerol-3-phosphate dehydrogenase [NAD(+)] to synthesize sn-glycerol 3-phosphate. Second, the mitochondrial outer membrane enzyme glycerol-3-phosphate acyltransferase esterifies an acyl-group to the sn-1 position of sn-glycerol 3-phosphate to form 1-acyl-sn-glycerol 3-phosphate (lysophosphatidic acid or LPA). Third, the enzyme 1-acyl-sn-glycerol-3-phosphate acyltransferase converts LPA into phosphatidic acid (PA or 1,2-diacyl-sn-glycerol 3-phosphate) by esterifying an acyl-group to the sn-2 position of the glycerol backbone. PA is then transferred to the inner mitochondrial membrane to continue cardiolipin synthesis. Fourth, magnesium-dependent phosphatidate cytidylyltransferase catalyzes the conversion of PA into CDP-diacylglycerol. Fifth, CDP-diacylglycerol--glycerol-3-phosphate 3-phosphatidyltransferase synthesizes phosphatidylglycerophosphate (PGP). Sixth, phosphatidylglycerophosphatase and protein-tyrosine phosphatase dephosphorylates PGP to form phosphatidylglycerol (PG). Last, cardiolipin synthase catalyzes the synthesis of cardiolipin by transferring a phosphatidyl group from a second CDP-diacylglycerol to PG. It requires a divalent metal cation cofactor.

References:
PMID 16678169, PMID 21173190, PMID 22409430, PMID 16460752, PMID 24549054, PMID 7772607, PMID 14702039, PMID 17974005